08_mko_complete_model_V1 (xinlia/BuildGEM): Pantothenate and CoA biosynthesis
Organism: Methylomonas koyamae
3 reactions.
The model file names no subsystems; reactions are grouped by the subsystem or pathway that their identifiers have in BiGG, VMH, KEGG or MetaCyc, so a group may be only a fragment of its pathway.

1. Pantoate---beta-alanine ligase (PBAL), EC 6.3.2.1
   (R)-Pantoate + L-Alanine + ATP -> (R)-Pantothenate + AMP + 2 H+ + Diphosphate  (cytosol)

2. ATP:pantothenoyl-L-cysteine 4'-phosphotransferase (APCPT), EC 2.7.1.33
   N-Pantothenoylcysteine + ATP -> N-((R)-4-Phosphopantothenoyl)-L-cysteine + ADP + H+  (cytosol)

3. ATP:pantetheine 4'-phosphotransferase (APNPT), EC 2.7.1.33, 2.7.1.34
   Pantetheine + ATP -> Pantetheine 4'-phosphate + ADP + H+  (cytosol)